Porphyrin and chlorophyll metabolism in Saccharomyces cerevisiae S288C
Subsystem of The Consensus Genome-Scale Metabolic Model of Yeast (hongzhonglu/digital_cell_course), a genome-scale metabolic model of Saccharomyces cerevisiae S288C. It holds 15 reactions and 23 genes.

- H+ + L-glycine + succinyl-CoA => 5-aminolevulinate + carbon dioxide + coenzyme A in the mitochondrion. 5-aminolevulinate synthase (EC 2.3.1.37), encoded by HEM1 [YDR232W]. KEGG R00830; MetaNetX MNXR95695.
- 2 5-aminolevulinate => H+ + 2 H2O + porphobilinogen in the cytoplasm. porphobilinogen synthase (EC 4.2.1.24), encoded by HEM2 [YGL040C]. KEGG R00036; MetaNetX MNXR103095.
- H2O + 4 porphobilinogen => 4 ammonium + preuroporphyrinogen in the cytoplasm. hydroxymethylbilane synthase (EC 2.5.1.61), encoded by HEM3 [YDL205C]. KEGG R00084; MetaNetX MNXR100658.
- preuroporphyrinogen => H2O + uroporphyrinogen III in the cytoplasm. uroporphyrinogen-III synthase (EC 4.2.1.75), encoded by HEM4 [YOR278W]. KEGG R03165; MetaNetX MNXR105139.
- 4 H+ + uroporphyrinogen III => 4 carbon dioxide + coproporphyrinogen III in the cytoplasm. uroporphyrinogen decarboxylase (uroporphyrinogen III) (EC 4.1.1.37), encoded by HEM12 [YDR047W]. KEGG R03197; MetaNetX MNXR105140.
- coproporphyrinogen III + 2 H+ + oxygen => 2 carbon dioxide + 2 H2O + protoporphyrinogen in the cytoplasm. coproporphyrinogen oxidase (O2 required) (EC 1.3.3.3), encoded by HEM13 [YDR044W]. KEGG R03220; MetaNetX MNXR96880.
- 3 oxygen + 2 protoporphyrinogen => 6 H2O + 2 protoporphyrin in the mitochondrion. protoporphyrinogen oxidase (EC 1.3.3.4), encoded by HEM14 [YER014W]. KEGG R03222; MetaNetX MNXR103132.
- iron(2+) + protoporphyrin => ferroheme b + 2 H+ in the mitochondrion. ferrochelatase (EC 4.99.1.1), encoded by HEM15 [YOR176W]. KEGG R00310; MetaNetX MNXR99471.
- farnesyl diphosphate + ferroheme b + H2O => diphosphate + heme o in the mitochondrion. Heme O synthase (EC 2.5.1.-), encoded by COX10 [YPL172C]. PMID 11788607. KEGG R07411; MetaNetX MNXR100596.
- heme o + NADH + oxygen => H2O + heme a + NAD in the mitochondrion. heme O monooxygenase (EC 1.18.1.6), encoded by COX15 [YER141W] or (ARH1 [YDR376W] and YAH1 [YPL252C]). PMID 11788607. MetaNetX MNXR100595.
- Cytochrome c <=> ferroheme b + Apocytochrome c in the mitochondrion. Cytochrome c apocytochrome-c-lyase (EC 4.4.1.17, 4.4.1.-), encoded by CYC3 [YAL039C] or CYT2 [YKL087C]. KEGG R02480; MetaNetX MNXR138510. added after new annotation (PR #142) | MetaNetX ID curated (PR #220)
- NAD + precorrin-2 => 2 H+ + NADH + sirohydrochlorin in the cytoplasm. sirohydrochlorin dehydrogenase (EC 1.3.1.76, 4.99.1.4), encoded by MET8 [YBR213W]. PMID 11980703. KEGG R03947; MetaNetX MNXR104373. model.S(601,765) curated (PR #222)
- iron(2+) + sirohydrochlorin => 2 H+ + siroheme in the cytoplasm. sirohydrochlorin ferrochetalase (EC 1.3.1.76, 4.99.1.4), encoded by MET8 [YBR213W]. PMID 11980703. KEGG R02864; MetaNetX MNXR104375. model.S(601,766) curated (PR #222)
- 4 H+ + 4 iron(2+) + oxygen <=> 2 H2O + 4 iron(3+) in the mitochondrion. Fe(II):oxygen oxidoreductase; Fe2+:oxygen oxidoreductase (EC 1.16.3.1), encoded by YFH1 [YDL120W]. KEGG R00078; MetaNetX MNXR99561. added after new annotation (PR #142)
- NADPH [cytoplasm] + 2 iron(3+) [extracellular] <=> H+ [cytoplasm] + 2 iron(2+) [cytoplasm] + NADP(+) [cytoplasm]. Fe(II):NADP+ oxidoreductase (EC 1.16.1.7), encoded by FRE8 [YLR047C] or FRE2 [YKL220C] or FRE1 [YLR214W] or FRE4 [YNR060W] or FRE7 [YOL152W] or FRE3 [YOR381W] or FRE5 [YOR384W]. KEGG R09541; MetaNetX MNXR112960. added after new annotation (PR #142)